Valine, leucine and isoleucine degradation in Chlamydia trachomatis IU824
Subsystem of 1260222.3 (emmamglass/PATHGENN), a genome-scale metabolic model of Chlamydia trachomatis IU824. It holds 6 reactions and 3 genes.
The model file names no subsystems; reactions are grouped by the subsystem or pathway that their identifiers have in BiGG, VMH, KEGG or MetaCyc, so a group may be only a fragment of its pathway.
Identifiers like ctrd:SOTOND1_00828 are KEGG genes, often of other species, which seem to stand in for this genome's matching genes.

1. L-Valine:NAD+ oxidoreductase(deaminating) (rxn01045_c), EC 1.4.1.-, 1.4.1.23, 1.4.1.9
   L-Valine + H2O + NAD <-> NADH + NH3 + H+ + 3-Methyl-2-oxobutanoate  (cytosol)
   Genes: ctrd:SOTOND1_00828

2. 3-methyl-2-oxobutanoate dehydrogenase (rxn35549_c), EC 1.2.4.4
   TPP + H+ + 3-Methyl-2-oxobutanoate <-> CO2 + 2-Methyl-1-hydroxypropyl-TPP  (cytosol)
   Genes: sta:STHERM_c19760 or ctr:CT_340

3. 3-methyl-2-oxobutanoate dehydrogenase, 2-Methyl-1-hydroxypropyl-ThPP transforming (rxn35551_c), EC 1.2.4.4
   2-Methyl-1-hydroxypropyl-TPP + Lipoamide <-> TPP + S-(2-Methylpropionyl)-dihydrolipoamide  (cytosol)
   Genes: sta:STHERM_c19760 or ctr:CT_340

4. 3-methyl-2-oxobutanoate dehydrogenase, 4-Methyl-2-oxopentanoate transforming (rxn35554_c), EC 1.2.4.4
   TPP + 4MOP + H+ <-> 3-Methyl-1-hydroxybutyl-TPP + CO2  (cytosol)
   Genes: sta:STHERM_c19760 or ctr:CT_340

5. 3-methyl-2-oxobutanoate dehydrogenase, 3-Methyl-2-oxopentanoate transforming (rxn35553_c), EC 1.2.4.4
   3MOP + TPP + H+ <-> 2-Methyl-1-hydroxybutyl-TPP + CO2  (cytosol)
   Genes: sta:STHERM_c19760 or ctr:CT_340

6. L-leucine:NAD+ oxidoreductase(deaminating) (rxn00804_c), EC 1.4.1.9
   L-Leucine + H2O + NAD <-> 4MOP + NADH + NH3 + H+  (cytosol)
   Genes: ctrd:SOTOND1_00828